# Glycerophospholipid metabolism - Treponema pallidum subsp. pallidum Mexico A
KEGG pathway tpo00564
Organism: Treponema pallidum subsp. pallidum Mexico A (Prokaryotes > Bacteria > Spirochaetota > Treponema)
Projected from a reference pathway through KEGG orthologs, so not all of it need apply to this organism.
Class: Metabolism > Lipid metabolism

Reactions:
- Phosphatidate => CDP-diacylglycerol. CTP + Phosphatidate <=> Diphosphate + CDP-diacylglycerol (R01799, EC 2.7.7.41). Catalysed by phosphatidate cytidylyltransferase: cdsA (TPAMA_0602).
- sn-Glycero-3-phosphocholine => sn-Glycerol 3-phosphate + Choline. sn-Glycero-3-phosphocholine + H2O <=> Choline + sn-Glycerol 3-phosphate (R01030, EC 3.1.4.46). Catalysed by glycerophosphoryl diester phosphodiesterase: glpQ (TPAMA_0257).
- sn-Glycerol 3-phosphate <=> Glycerone phosphate. sn-Glycerol 3-phosphate + NAD+ <=> Glycerone phosphate + NADH + H+ (R00842, EC 1.1.1.94). Catalysed by glycerol-3-phosphate dehydrogenase (NAD(P)+): gpsA (TPAMA_1009).
- 1-Acyl-sn-glycerol 3-phosphate => Phosphatidate. Phosphatidate + CoA <=> 1-Acyl-sn-glycerol 3-phosphate + Acyl-CoA (R02241, EC 2.3.1.51). Catalysed by 1-acyl-sn-glycerol-3-phosphate acyltransferase: TPAMA_0361.
- sn-Glycerol 3-phosphate <=> Glycerone phosphate. sn-Glycerol 3-phosphate + NADP+ <=> Glycerone phosphate + NADPH + H+ (R00844, EC 1.1.1.94). Catalysed by glycerol-3-phosphate dehydrogenase (NAD(P)+): gpsA.
- sn-Glycero-3-phosphoethanolamine => Ethanolamine + sn-Glycerol 3-phosphate. sn-Glycero-3-phosphoethanolamine + H2O <=> Ethanolamine + sn-Glycerol 3-phosphate (R01470, EC 3.1.4.46). Catalysed by glycerophosphoryl diester phosphodiesterase: glpQ.
- CDP-diacylglycerol => Phosphatidylglycerophosphate. CDP-diacylglycerol + sn-Glycerol 3-phosphate <=> CMP + Phosphatidylglycerophosphate (R01801, EC 2.7.8.5). Catalysed by CDP-diacylglycerol---glycerol-3-phosphate 3-phosphatidyltransferase: pgsA1 (TPAMA_0256), pgsA2 (TPAMA_0730).
